One subsystem of Published model iBsu1103, a genome-scale metabolic model of an organism that the file does not name: 1 reaction and 3 genes.
The model file names no subsystems; reactions are grouped by the subsystem or pathway that their identifiers have in BiGG, VMH, KEGG or MetaCyc, so a group may be only a fragment of its pathway.

1. Superoxide:superoxide oxidoreductase, EC 1.15.1.1
   2 O2- -> O2 + H2O2  (cytosol)
   Genes: peg.1938 or peg.1945 or peg.2506

Subsystem: superoxide radicals degradation